Glycerophospholipid metabolism in Helicobacter pylori GAM42Ai (part 1 of 2)
Subsystem of AGORA2 Helicobacter pylori GAM42Ai, a genome-scale metabolic model of Helicobacter pylori GAM42Ai, version 2.01. It holds 148 reactions and 34 genes.
Reactions are grouped by the subsystem they have in other AGORA2 strains.

- S-Adenosyl-L-homocysteine + H2O => Adenine + S-Ribosyl-L-homocysteine in the cytoplasm. S-adenosylhomocysteine nucleosidase (EC 3.2.2.9), no gene assigned.
- 14-methyl-hexa-decanoyl-ACP + CoA <=> acyl carrier protein + fa12coa,Anteiso-C17:0 CoA Anteisoheptadecanoyl-CoA in the cytoplasm. 14-methyl-hexa-decanoyl-ACP[acyl-carrier-protein] transferase (EC 2.3.1.180), encoded by HMPREF1424_RS06025 or WP_001199019.1.
- 2-methylbutanoyl-CoA(4-) + acyl carrier protein <=> 2-methylbutanoyl-ACP,2-methylbutyryl-ACP + CoA in the cytoplasm. 2-methylbutanoyl-CoA[acyl-carrier-protein] transferase (EC 2.3.1.180), encoded by HMPREF1424_RS06025 or WP_001199019.1.
- 12-methyl-tetra-decanoyl-ACP + CoA <=> acyl carrier protein + fa4coa,Anteiso-C15:0 CoA Anteisopentadecanoyl-CoA in the cytoplasm. 12-methyl-tetra-decanoyl-ACP[acyl-carrier-protein] transferase (EC 2.3.1.180), encoded by WP_001199019.1 or HMPREF1424_RS06025.
- acyl carrier protein + isobutyryl-CoA(4-) <=> 2-methylpropionyl-ACP,isobutyryl-ACP + CoA in the cytoplasm. 2-methylpropionyl-CoA[acyl-carrier-protein] transferase (EC 2.3.1.180), encoded by HMPREF1424_RS06025 or WP_001199019.1.
- 14-methyl-pentadecanoyl-ACP + CoA <=> acyl carrier protein + fa6coa,Iso-C16:0 CoA Isohexadecanoyl-CoA in the cytoplasm. 14-methyl-pentadecanoyl-ACP[acyl-carrier-protein] transferase (EC 2.3.1.180), encoded by HMPREF1424_RS06025 or WP_001199019.1.
- 15-methyl-hexa-decanoyl-ACP + CoA <=> acyl carrier protein + fa11coa, Iso-C17:0 CoA Isoheptadecanoyl-CoA in the cytoplasm. 15-methyl-hexa-decanoyl-ACP[acyl-carrier-protein] transferase (EC 2.3.1.180), encoded by HMPREF1424_RS06025 or WP_001199019.1.
- 13-methyl-tetra-decanoyl-ACP + CoA <=> acyl carrier protein + fa3coa,Iso-C15:0 CoA Isopentadecanoyl-CoA in the cytoplasm. 13-methyl-tetra-decanoyl-ACP[acyl-carrier-protein] transferase (EC 2.3.1.180), encoded by HMPREF1424_RS06025 or WP_001199019.1.
- 12-methyl-tridecanoyl-ACP + CoA <=> acyl carrier protein + fa1coa,Iso-C14:0 CoA Isotetradecanoyl-CoA in the cytoplasm. 12-methyl-tridecanoyl-ACP[acyl-carrier-protein] transferase (EC 2.3.1.180), encoded by HMPREF1424_RS06025 or WP_001199019.1.
- acyl carrier protein + Isovaleryl-CoA <=> 3-methylbutanoyl-ACP,isovaleryl-ACP + CoA in the cytoplasm. 3-methylbutanoyl-CoA[acyl-carrier-protein] transferase (EC 2.3.1.180), encoded by WP_001199019.1 or HMPREF1424_RS06025.
- acyl carrier protein + Malonyl-CoA => CoA + Malonyl-[acyl-carrier protein] in the cytoplasm. Malonyl CoAacyl carrier protein S malonyltransferase, encoded by HMPREF1424_RS06025 or WP_001199019.1.
- CoA + Palmitoyl-ACP (n-C16:0ACP) <=> acyl carrier protein + Palmitoyl-CoA (n-C16:0CoA) in the cytoplasm. hexadecanoyl-ACP[acyl-carrier-protein] transferase (EC 2.3.1.180), encoded by HMPREF1424_RS06025 or WP_001199019.1.
- CoA + Octadecanoyl-ACP (n-C18:0ACP) <=> acyl carrier protein + Stearoyl-CoA (n-C18:0CoA) in the cytoplasm. stearyl-ACP[acyl-carrier-protein] transferase (EC 2.3.1.180), encoded by HMPREF1424_RS06025 or WP_001199019.1.
- CoA + Myristoyl-ACP (n-C14:0ACP) <=> acyl carrier protein + Tetradecanoyl-CoA (n-C14:0CoA) in the cytoplasm. tetradecanoyl-ACP[acyl-carrier-protein] transferase (EC 2.3.1.180), encoded by HMPREF1424_RS06025 or WP_001199019.1.
- 1-tetradecanoyl-sn-glycerol 3-phosphate + Tetradecanoyl-CoA (n-C14:0CoA) => CoA + 1,2-ditetradecanoyl-sn-glycerol 3-phosphate in the cytoplasm. myristoyl-1-acylglycerol-3-phosphate O-acyltransferase (EC 2.3.1.51), encoded by HMPREF1424_RS06175 or WP_000841247.1.
- CTP + H+ + 1,2-ditetradecanoyl-sn-glycerol 3-phosphate => CDP-1,2-ditetradecanoylglycerol + Diphosphate in the cytoplasm. CDP-diacylglycerol synthetase (n-C14:0) (EC 2.7.7.41), encoded by HMPREF1424_RS07575 or WP_000656951.1.
- CDP-1,2-ditetradecanoylglycerol + H2O => CMP + 2 H+ + 1,2-ditetradecanoyl-sn-glycerol 3-phosphate in the cytoplasm. CDP-Diacylglycerol pyrophostatase (n-C14:0) (EC 3.6.1.26), encoded by HMPREF1424_RS04640.
- CDP-1,2-ditetradecanoylglycerol + Glycerol 3-phosphate => CMP + H+ + Phosphatidylglycerophosphate (ditetradecanoyl, n-C14:0) in the cytoplasm. Phosphatidylglycerol synthase (n-C14:0) (EC 2.7.8.5), encoded by WP_000866194.1 or HMPREF1424_RS0101990.
- H2O + Phosphatidylglycerophosphate (ditetradecanoyl, n-C14:0) => Phosphatidylglycerol (ditetradecanoyl, n-C14:0) + phosphate in the cytoplasm. phosphatidylglycerol phosphate phosphatase (n-C14:0) (EC 3.1.3.27), encoded by HMPREF1424_RS05300 or WP_001929607.1.
- 2 Phosphatidylglycerol (ditetradecanoyl, n-C14:0) <=> cardiolipin (tetratetradecanoyl, n-C14:0) + Glycerol in the cytoplasm. myristoyl-cardiolipin synthase (EC 2.7.8.-), encoded by HMPREF1424_RS07270.
- 2 Phosphatidylglycerol (dihexadecanoyl, n-C16:0) <=> cardiolipin (tetrahexadecanoyl, n-C16:0) + Glycerol in the cytoplasm. palmitoyl-cardiolipin synthase (EC 2.7.8.-), encoded by HMPREF1424_RS07270.
- 2 Phosphatidylglycerol (dioctadecanoyl, n-C18:0) <=> cardiolipin (tetraoctadecanoyl, n-C18:0) + Glycerol in the cytoplasm. stearoyl-cardiolipin synthase (EC 2.7.8.-), encoded by HMPREF1424_RS07270.
- 2 Phosphatidylglycerol (12-methyl-tetradecanoyl, anteiso-C15) <=> cardiolipin (12-methyl-tetradecanoyl, anteiso-C15) + Glycerol in the cytoplasm. anteisopentadecanoyl-cardiolipin synthase (EC 2.7.8.-), encoded by HMPREF1424_RS07270.
- 2 Phosphatidylglycerol (14-methyl-hexadecanoyl, anteiso-C17) <=> cardiolipin (14-methyl-hexadecanoyl, anteiso-C17) + Glycerol in the cytoplasm. anteisoheptadecanoyl-cardiolipin synthase (EC 2.7.8.-), encoded by HMPREF1424_RS07270.
- 2 Phosphatidylglycerol (12-methyltridecanoyl, iso-C14) <=> cardiolipin (12-methyl-tridecanoyl, iso-C14) + Glycerol in the cytoplasm. isotetradecanoyl-cardiolipin synthase (EC 2.7.8.-), encoded by HMPREF1424_RS07270.
- 2 Phosphatidylglycerol (13-methyltetradecanoyl, iso-C15) <=> cardiolipin (13-methyl-tetradecanoyl, iso-C15) + Glycerol in the cytoplasm. isopentadecanoyl-cardiolipin synthase (EC 2.7.8.-), encoded by HMPREF1424_RS07270.
- 2 Phosphatidylglycerol (14-methylpentadecanoyl, iso-C16) <=> cardiolipin (14-methyl-pentadecanoyl, iso-C16) + Glycerol in the cytoplasm. isohexadecanoyl-cardiolipin synthase (EC 2.7.8.-), encoded by HMPREF1424_RS07270.
- 2 Phosphatidylglycerol (15-methyl-hexadecanoyl, iso-C17) <=> cardiolipin (15-methyl-hexadecanoyl, iso-C17) + Glycerol in the cytoplasm. isoheptadecanoyl-cardiolipin synthase (EC 2.7.8.-), encoded by HMPREF1424_RS07270.
- CDP-1,2-ditetradecanoylglycerol + L-serine => CMP + H+ + phosphatidylserine (ditetradecanoyl, n-C14:0) in the cytoplasm. Phosphatidylserine syntase (n-C14:0) (EC 2.7.8.8), encoded by HMPREF1424_RS05565 or WP_001122196.1.
- H+ + phosphatidylserine (ditetradecanoyl, n-C14:0) => CO2 + phosphatidylethanolamine (ditetradecanoyl, n-C14:0) in the cytoplasm. Phosphatidylserine decarboxylase (n-C14:0) (EC 4.1.1.65), encoded by WP_001929370.1.
- 1-octadecanoyl-sn-glycerol 3-phosphate + Stearoyl-CoA (n-C18:0CoA) => CoA + 1,2-dioctadecanoyl-sn-glycerol 3-phosphate in the cytoplasm. stearoyl-1-acylglycerol-3-phosphate O-acyltransferase (EC 2.3.1.51), encoded by HMPREF1424_RS06175 or WP_000841247.1.
- CTP + H+ + 1,2-dioctadecanoyl-sn-glycerol 3-phosphate => CDP-1,2-dioctadecanoylglycerol + Diphosphate in the cytoplasm. CDP-diacylglycerol synthetase (n-C18:0) (EC 2.7.7.41), encoded by HMPREF1424_RS07575 or WP_000656951.1.
- CDP-1,2-dioctadecanoylglycerol + H2O => CMP + 2 H+ + 1,2-dioctadecanoyl-sn-glycerol 3-phosphate in the cytoplasm. CDP-Diacylglycerol pyrophostatase (n-C18:0) (EC 3.6.1.26), encoded by HMPREF1424_RS04640.
- CDP-1,2-dioctadecanoylglycerol + Glycerol 3-phosphate => CMP + H+ + Phosphatidylglycerophosphate (dioctadecanoyl, n-C18:0) in the cytoplasm. Phosphatidylglycerol synthase (n-C18:0) (EC 2.7.8.5), encoded by WP_000866194.1 or HMPREF1424_RS0101990.
- H2O + Phosphatidylglycerophosphate (dioctadecanoyl, n-C18:0) => Phosphatidylglycerol (dioctadecanoyl, n-C18:0) + phosphate in the cytoplasm. phosphatidylglycerol phosphate phosphatase (n-C18:0) (EC 3.1.3.27), encoded by HMPREF1424_RS05300 or WP_001929607.1.
- CDP-1,2-dioctadecanoylglycerol + L-serine => CMP + H+ + phosphatidylserine (dioctadecanoyl, n-C18:0) in the cytoplasm. Phosphatidylserine syntase (n-C18:0) (EC 2.7.8.8), encoded by HMPREF1424_RS05565 or WP_001122196.1.
- H+ + phosphatidylserine (dioctadecanoyl, n-C18:0) => CO2 + phosphatidylethanolamine (dioctadecanoyl, n-C18:0) in the cytoplasm. Phosphatidylserine decarboxylase (n-C18:0) (EC 4.1.1.65), encoded by WP_001929370.1.
- 1-hexadecanoyl-sn-glycerol 3-phosphate + Palmitoyl-CoA (n-C16:0CoA) => CoA + 1,2-dihexadecanoyl-sn-glycerol 3-phosphate in the cytoplasm. palmitoyl-1-acylglycerol-3-phosphate O-acyltransferase (EC 2.3.1.51), encoded by HMPREF1424_RS06175 or WP_000841247.1.
- CTP + H+ + 1,2-dihexadecanoyl-sn-glycerol 3-phosphate => CDP-1,2-dihexadecanoylglycerol + Diphosphate in the cytoplasm. CDP-diacylglycerol synthetase (n-C16:0) (EC 2.7.7.41), encoded by HMPREF1424_RS07575 or WP_000656951.1.
- CDP-1,2-dihexadecanoylglycerol + H2O => CMP + 2 H+ + 1,2-dihexadecanoyl-sn-glycerol 3-phosphate in the cytoplasm. CDP-Diacylglycerol pyrophostatase (n-C16:0) (EC 3.6.1.26), encoded by HMPREF1424_RS04640.
- CDP-1,2-dihexadecanoylglycerol + Glycerol 3-phosphate => CMP + H+ + Phosphatidylglycerophosphate (dihexadecanoyl, n-C16:0) in the cytoplasm. Phosphatidylglycerol synthase (n-C16:0) (EC 2.7.8.5), encoded by WP_000866194.1 or HMPREF1424_RS0101990.
- H2O + Phosphatidylglycerophosphate (dihexadecanoyl, n-C16:0) => Phosphatidylglycerol (dihexadecanoyl, n-C16:0) + phosphate in the cytoplasm. phosphatidylglycerol phosphate phosphatase (n-C16:0) (EC 3.1.3.27), encoded by WP_001929607.1 or HMPREF1424_RS05300.
- CDP-1,2-dihexadecanoylglycerol + L-serine => CMP + H+ + phosphatidylserine (dihexadecanoyl, n-C16:0) in the cytoplasm. Phosphatidylserine syntase (n-C16:0) (EC 2.7.8.8), encoded by WP_001122196.1 or HMPREF1424_RS05565.
- H+ + phosphatidylserine (dihexadecanoyl, n-C16:0) => CO2 + phosphatidylethanolamine (dihexadecanoyl, n-C16:0) in the cytoplasm. Phosphatidylserine decarboxylase (n-C16:0) (EC 4.1.1.65), encoded by WP_001929370.1.
- 1-isotetradecanoyl-sn-glycerol 3-phosphate (12-methyl-tridecanoyl, iso-C14) + fa1coa,Iso-C14:0 CoA Isotetradecanoyl-CoA => CoA + H+ + 1,2-diisotetradecanoyl-sn-glycerol 3-phosphate (12-methyl-tridecanoyl, iso-C14) in the cytoplasm. isotetradecanoyl-1-acylglycerol-3-phosphate O-acyltransferase (EC 2.3.1.51), encoded by HMPREF1424_RS06175 or WP_000841247.1.
- CTP + H+ + 1,2-diisotetradecanoyl-sn-glycerol 3-phosphate (12-methyl-tridecanoyl, iso-C14) => CDP-1,2-diisotetradecanoylglycerol (12-methyl-tridecanoyl, iso-C14) + Diphosphate in the cytoplasm. isotetradecanoyl-phosphatidate cytidylyltransferase (EC 2.7.7.41), encoded by HMPREF1424_RS07575 or WP_000656951.1.
- CDP-1,2-diisotetradecanoylglycerol (12-methyl-tridecanoyl, iso-C14) + Glycerol 3-phosphate => CMP + H+ + Phosphatidylglycerophosphate (12-methyltridecanoyl, iso-C14) in the cytoplasm. isotetradecanoyl-CDPdiacylglycerolsn-glycerol-3-phosphate 3-phosphatidyltransferase (EC 2.7.8.5), encoded by WP_000866194.1 or HMPREF1424_RS0101990.
- H2O + Phosphatidylglycerophosphate (12-methyltridecanoyl, iso-C14) => Phosphatidylglycerol (12-methyltridecanoyl, iso-C14) + phosphate in the cytoplasm. isotetradecanoyl-Phosphatidylglycerophosphate phosphohydrolase (EC 3.1.3.27), encoded by WP_001929607.1 or HMPREF1424_RS05300.
- CDP-1,2-diisotetradecanoylglycerol (12-methyl-tridecanoyl, iso-C14) + L-serine => CMP + H+ + Phosphatidylserine (12-methyl-tridecanoyl, iso-C14) in the cytoplasm. isotetradecanoyl-CDPdiacylglycerol-serine O-phosphatidyltransferase (EC 2.7.8.8), encoded by HMPREF1424_RS05565 or WP_001122196.1.
- H+ + Phosphatidylserine (12-methyl-tridecanoyl, iso-C14) => CO2 + Phosphatidylethanolamine (12-methyl-tridecanoyl, iso-C14) in the cytoplasm. isotetradecanoyl-phosphatidylserine decarboxylase (EC 4.1.1.65), encoded by WP_001929370.1.
- Glycerol 3-phosphate + H+ + fa1coa,Iso-C14:0 CoA Isotetradecanoyl-CoA => 1-isotetradecanoyl-sn-glycerol 3-phosphate (12-methyl-tridecanoyl, iso-C14) + CoA in the cytoplasm. isotetradecanoyl-glycerol-3-phosphate O-acyltransferase (EC 2.3.1.15), encoded by WP_025448777.1 or (HMPREF1424_RS07510 and HMPREF1424_RS02735).
- 1-isopentadecanoyl-sn-glycerol 3-phosphate (13-methyl-tetradecanoyl, iso-C15) + fa3coa,Iso-C15:0 CoA Isopentadecanoyl-CoA => CoA + H+ + 1,2-diisopentadecanoyl-sn-glycerol 3-phosphate (13-methyl-tetradecanoyl, iso-C15) in the cytoplasm. isopentadecanoyl-1-acylglycerol-3-phosphate O-acyltransferase (EC 2.3.1.51), encoded by WP_000841247.1 or HMPREF1424_RS06175.
- CTP + H+ + 1,2-diisopentadecanoyl-sn-glycerol 3-phosphate (13-methyl-tetradecanoyl, iso-C15) => CDP-1,2-diisopentadecanoylglycerol (13-methyl-tetradecanoyl, iso-C15) + Diphosphate in the cytoplasm. isopentadecanoyl-phosphatidate cytidylyltransferase (EC 2.7.7.41), encoded by WP_000656951.1 or HMPREF1424_RS07575.
- CDP-1,2-diisopentadecanoylglycerol (13-methyl-tetradecanoyl, iso-C15) + Glycerol 3-phosphate => CMP + H+ + Phosphatidylglycerophosphate (13-methyltetradecanoyl, iso-C15) in the cytoplasm. isopentadecanoyl-CDPdiacylglycerolsn-glycerol-3-phosphate 3-phosphatidyltransferase (EC 2.7.8.5), encoded by HMPREF1424_RS0101990 or WP_000866194.1.
- H2O + Phosphatidylglycerophosphate (13-methyltetradecanoyl, iso-C15) => Phosphatidylglycerol (13-methyltetradecanoyl, iso-C15) + phosphate in the cytoplasm. isopentadecanoyl-Phosphatidylglycerophosphate phosphohydrolase (EC 3.1.3.27), encoded by HMPREF1424_RS05300 or WP_001929607.1.
- CDP-1,2-diisopentadecanoylglycerol (13-methyl-tetradecanoyl, iso-C15) + L-serine => CMP + H+ + Phosphatidylserine (13-methyl-tetradecanoyl, iso-C15) in the cytoplasm. isopentadecanoyl-CDPdiacylglycerol-serine O-phosphatidyltransferase (EC 2.7.8.8), encoded by WP_001122196.1 or HMPREF1424_RS05565.
- H+ + Phosphatidylserine (13-methyl-tetradecanoyl, iso-C15) => CO2 + Phosphatidylethanolamine (13-methyl-tetradecanoyl, iso-C15) in the cytoplasm. isopentadecanoyl-phosphatidylserine decarboxylase (EC 4.1.1.65), encoded by WP_001929370.1.
- Glycerol 3-phosphate + H+ + fa3coa,Iso-C15:0 CoA Isopentadecanoyl-CoA => 1-isopentadecanoyl-sn-glycerol 3-phosphate (13-methyl-tetradecanoyl, iso-C15) + CoA in the cytoplasm. isopentadecanoyl-glycerol-3-phosphate O-acyltransferase (EC 2.3.1.15), encoded by WP_025448777.1 or (HMPREF1424_RS07510 and HMPREF1424_RS02735).
- 1-isoheptadecanoyl-sn-glycerol 3-phosphate (15-methyl-hexadecanoyl, iso-C17) + fa11coa, Iso-C17:0 CoA Isoheptadecanoyl-CoA => CoA + 1,2-diisoheptadecanoyl-sn-glycerol 3-phosphate (15-methyl-hexadecanoyl, iso-C17) in the cytoplasm. isoheptadecanoyl-1-acylglycerol-3-phosphate O-acyltransferase (EC 2.3.1.51), encoded by HMPREF1424_RS06175 or WP_000841247.1.
- CTP + H+ + 1,2-diisoheptadecanoyl-sn-glycerol 3-phosphate (15-methyl-hexadecanoyl, iso-C17) => CDP-1,2-diisoheptadecanoylglycerol (15-methyl-hexadecanoyl, iso-C17) + Diphosphate in the cytoplasm. isoheptadecanoyl-phosphatidate cytidylyltransferase (EC 2.7.7.41), encoded by WP_000656951.1 or HMPREF1424_RS07575.
- CDP-1,2-diisoheptadecanoylglycerol (15-methyl-hexadecanoyl, iso-C17) + Glycerol 3-phosphate => CMP + H+ + Phosphatidylglycerophosphate (15-methyl-hexadecanoyl, iso-C17) in the cytoplasm. isoheptadecanoyl-CDPdiacylglycerolsn-glycerol-3-phosphate 3-phosphatidyltransferase (EC 2.7.8.5), encoded by WP_000866194.1 or HMPREF1424_RS0101990.
- H2O + Phosphatidylglycerophosphate (15-methyl-hexadecanoyl, iso-C17) => Phosphatidylglycerol (15-methyl-hexadecanoyl, iso-C17) + phosphate in the cytoplasm. isoheptadecanoyl-Phosphatidylglycerophosphate phosphohydrolase (EC 3.1.3.27), encoded by WP_001929607.1 or HMPREF1424_RS05300.
- CDP-1,2-diisoheptadecanoylglycerol (15-methyl-hexadecanoyl, iso-C17) + L-serine => CMP + H+ + Phosphatidylserine (15-methyl-hexadecanoyl, iso-C17) in the cytoplasm. isoheptadecanoyl-CDPdiacylglycerol-serine O-phosphatidyltransferase (EC 2.7.8.8), encoded by HMPREF1424_RS05565 or WP_001122196.1.
- H+ + Phosphatidylserine (15-methyl-hexadecanoyl, iso-C17) => CO2 + Phosphatidylethanolamine (15-methyl-hexadecanoyl, iso-C17) in the cytoplasm. isoheptadecanoyl-phosphatidylserine decarboxylase (EC 4.1.1.65), encoded by WP_001929370.1.
- Glycerol 3-phosphate + fa11coa, Iso-C17:0 CoA Isoheptadecanoyl-CoA => 1-isoheptadecanoyl-sn-glycerol 3-phosphate (15-methyl-hexadecanoyl, iso-C17) + CoA in the cytoplasm. isoheptadecanoyl-glycerol-3-phosphate O-acyltransferase (EC 2.3.1.15), encoded by WP_025448777.1 or (HMPREF1424_RS02735 and HMPREF1424_RS07510).
- 1-isohexadecanoyl-sn-glycerol 3-phosphate (14-methyl-pentadecanoyl, iso-C16) + fa6coa,Iso-C16:0 CoA Isohexadecanoyl-CoA => CoA + H+ + 1,2-diisohexadecanoyl-sn-glycerol 3-phosphate (14-methyl-pentadecanoyl, iso-C16) in the cytoplasm. isohexadecanoyl-1-acylglycerol-3-phosphate O-acyltransferase (EC 2.3.1.51), encoded by WP_000841247.1 or HMPREF1424_RS06175.
- CTP + H+ + 1,2-diisohexadecanoyl-sn-glycerol 3-phosphate (14-methyl-pentadecanoyl, iso-C16) => CDP-1,2-diisohexadecanoylglycerol (14-methyl-pentadecanoyl, iso-C16) + Diphosphate in the cytoplasm. isohexadecanoyl-phosphatidate cytidylyltransferase (EC 2.7.7.41), encoded by HMPREF1424_RS07575 or WP_000656951.1.
- CDP-1,2-diisohexadecanoylglycerol (14-methyl-pentadecanoyl, iso-C16) + Glycerol 3-phosphate => CMP + H+ + Phosphatidylglycerophosphate (14-methylpentadecanoyl, iso-C16) in the cytoplasm. isohexadecanoyl-CDPdiacylglycerolsn-glycerol-3-phosphate 3-phosphatidyltransferase (EC 2.7.8.5), encoded by WP_000866194.1 or HMPREF1424_RS0101990.
- H2O + Phosphatidylglycerophosphate (14-methylpentadecanoyl, iso-C16) => Phosphatidylglycerol (14-methylpentadecanoyl, iso-C16) + phosphate in the cytoplasm. isohexadecanoyl-Phosphatidylglycerophosphate phosphohydrolase (EC 3.1.3.27), encoded by WP_001929607.1 or HMPREF1424_RS05300.
- CDP-1,2-diisohexadecanoylglycerol (14-methyl-pentadecanoyl, iso-C16) + L-serine => CMP + H+ + Phosphatidylserine (14-methyl-pentadecanoyl, iso-C16) in the cytoplasm. isohexadecanoyl-CDPdiacylglycerol-serine O-phosphatidyltransferase (EC 2.7.8.8), encoded by HMPREF1424_RS05565 or WP_001122196.1.
- H+ + Phosphatidylserine (14-methyl-pentadecanoyl, iso-C16) => CO2 + Phosphatidylethanolamine (14-methyl-pentadecanoyl, iso-C16) in the cytoplasm. isohexadecanoyl-phosphatidylserine decarboxylase (EC 4.1.1.65), encoded by WP_001929370.1.
- Glycerol 3-phosphate + H+ + fa6coa,Iso-C16:0 CoA Isohexadecanoyl-CoA => 1-isohexadecanoyl-sn-glycerol 3-phosphate (14-methyl-pentadecanoyl, iso-C16) + CoA in the cytoplasm. isohexadecanoyl-glycerol-3-phosphate O-acyltransferase (EC 2.3.1.15), encoded by WP_025448777.1 or (HMPREF1424_RS07510 and HMPREF1424_RS02735).
- 1-anteisopentadecanoyl-sn-glycerol 3-phosphate (12-methyl-tetradecanoyl, anteiso-C15) + fa4coa,Anteiso-C15:0 CoA Anteisopentadecanoyl-CoA => CoA + H+ + 1,2-dianteisopentadecanoyl-sn-glycerol 3-phosphate (12-methyl-tetradecanoyl, anteiso-C15) in the cytoplasm. anteisopentadecanoyl-1-acylglycerol-3-phosphate O-acyltransferase (EC 2.3.1.51), encoded by WP_000841247.1 or HMPREF1424_RS06175.
- CTP + H+ + 1,2-dianteisopentadecanoyl-sn-glycerol 3-phosphate (12-methyl-tetradecanoyl, anteiso-C15) => CDP-1,2-dianteisopentadecanoylglycerol (12-methyl-tetradecanoyl, anteiso-C15) + Diphosphate in the cytoplasm. anteisopentadecanoyl-phosphatidate cytidylyltransferase (EC 2.7.7.41), encoded by HMPREF1424_RS07575 or WP_000656951.1.